Cardiolipin Biosynthesis CL(12:0/i-12:0/a-13:0/18:2(9Z,11Z)) (SMP0192840)

Organism: Homo sapiens
Category: Metabolite Pathway / Metabolic

Reactions among these elements
1. Dihydroxyacetone phosphate + NADH => Glycerol 3-phosphate + NAD; catalysed by Glycerol-3-phosphate dehydrogenase [NAD(+)], cytoplasmic (GPD1)
2. Lauroyl-CoA + Glycerol 3-phosphate => Coenzyme A + LysoPA(12:0/0:0); catalysed by Glycerol-3-phosphate acyltransferase (GPAM), glycerol-3-phosphate acyltransferase

Proteins
Glycerol-3-phosphate dehydrogenase [NAD(+)], cytoplasmic (GPD1, P21695); 1-Acyl-sn-glycerol-3-phosphate acyltransferase epsilon (AGPAT5, Q9NUQ2); Phosphatidate cytidylyltransferase 2 (CDS2, O95674); CDP-diacylglycerol--glycerol-3-phosphate 3-phosphatidyltransferase, mitochondrial (PGS1, Q32NB8); Phosphatidylglycerophosphatase and protein-tyrosine phosphatase 1 (PTPMT1, Q8WUK0); Cardiolipin synthase (CRLS1, Q9UJA2); Glycerol-3-phosphate acyltransferase

Genes in the diagram
GPAM

Metabolites
CDP-DG(a-13:0/18:2(9Z,11Z)); Coenzyme A; Cytidine monophosphate; Cytidine triphosphate; Dihydroxyacetone phosphate; Glycerol 3-phosphate; Hydrogen Ion; Isododecanoyl-CoA; Lauroyl-CoA; LysoPA(12:0/0:0); NAD; NADH; PG(16:0/16:0); Phosphate; Pyrophosphate; Water

Summary
Cardiolipin (CL) is an important component of the inner mitochondrial membrane where it constitutes about 20% of the total lipid composition. It is essential for the optimal function of numerous enzymes that are involved in mitochondrial energy metabolism (Wikipedia). Cardiolipin biosynthesis occurs mainly in the mitochondria, but there also exists an alternative synthesis route for CDP-diacylglycerol that takes place in the endoplasmic reticulum. This second route may supplement this pathway. All membrane-localized enzymes are coloured dark green in the image. First, dihydroxyacetone phosphate (or glycerone phosphate) from glycolysis is used by the cytosolic enzyme glycerol-3-phosphate dehydrogenase [NAD(+)] to synthesize sn-glycerol 3-phosphate. Second, the mitochondrial outer membrane enzyme glycerol-3-phosphate acyltransferase esterifies an acyl-group to the sn-1 position of sn-glycerol 3-phosphate to form 1-acyl-sn-glycerol 3-phosphate (lysophosphatidic acid or LPA). Third, the enzyme 1-acyl-sn-glycerol-3-phosphate acyltransferase converts LPA into phosphatidic acid (PA or 1,2-diacyl-sn-glycerol 3-phosphate) by esterifying an acyl-group to the sn-2 position of the glycerol backbone. PA is then transferred to the inner mitochondrial membrane to continue cardiolipin synthesis. Fourth, magnesium-dependent phosphatidate cytidylyltransferase catalyzes the conversion of PA into CDP-diacylglycerol. Fifth, CDP-diacylglycerol--glycerol-3-phosphate 3-phosphatidyltransferase synthesizes phosphatidylglycerophosphate (PGP). Sixth, phosphatidylglycerophosphatase and protein-tyrosine phosphatase dephosphorylates PGP to form phosphatidylglycerol (PG). Last, cardiolipin synthase catalyzes the synthesis of cardiolipin by transferring a phosphatidyl group from a second CDP-diacylglycerol to PG. It requires a divalent metal cation cofactor.

References
PMID 16678169, PMID 21173190, PMID 22409430, PMID 16460752, PMID 24549054, PMID 7772607, PMID 14702039, PMID 17974005